Butanoate metabolism in Yarrowia lipolytica
Subsystem of Genome-scale model of Yarrowia lipolytica W29 (yhong075-sketch/iyali26_gem), a genome-scale metabolic model of Yarrowia lipolytica. It holds 5 reactions and 3 genes.

reaction | equation | compartment | EC | gene rule | PMID
4-aminobutanoate:2-oxoglutarate aminotransferase | 2-oxoglutarate + 4-Aminobutanoate ⇌ L-glutamate + Succinate semialdehyde + H+_p+1 | cytoplasm | 2.6.1.19 | YALI1_E21915g | -
Succinate-semialdehyde:NADP+ oxidoreductase | H2O + NADP(+)_C21H28N7O17P3 + Succinate semialdehyde → NADPH + succinate | cytoplasm | 1.2.1.16 | YALI1_F33681g | -
glutamate decarboxylase | L-glutamate → CO2 + gamma-aminobutyrate | cytoplasm | 4.1.1.15 | YALI1_F11827g | -
4-aminobutyrate transaminase | 2-oxoglutarate + gamma-aminobutyrate → L-glutamate + succinic semialdehyde + H+_p+1 | cytoplasm | 2.6.1.19 | YALI1_E21915g | -
succinate-semialdehyde dehydrogenase (NADP) | H2O + NADP(+)_C21H28N7O17P3 + succinic semialdehyde → NADPH + succinate | cytoplasm | 1.2.1.16 | YALI1_F33681g | -

Genes: YALI1_E21915g, YALI1_F11827g, YALI1_F33681g